Exchange and demand reactions in Olsenella massiliensis
Subsystem of 1622075.0 (lanl/friendlyNets), a genome-scale metabolic model of Olsenella massiliensis. It holds 71 reactions.

Boundary reactions, extracellular space, both ways: L-methionine R-oxide; Pb; PPi; H+; Salicin; Cd2+; GLUM; D-Fructose; Cu2+; L-Leucine; D-Mannitol; Cys-Gly; L-Arginine; Ornithine; Ni2+; Maltose; K+; Phosphate; L-Methionine; Zn2+; Sucrose; Dulcose; Spermidine; D-Methionine; N-Acetyl-D-glucosamine; Gly-Cys; Ursin; Putrescine; Riboflavin; Sorbitol; D-Mannose; Fe2+; Thyminose; L-Tryptophan; Na+; Mn2+; Co2+; L-Methionine S-oxide; Hg2+; D-Glucose; TRHL; D-Ribose; Mg; L-Isoleucine; L-Ascorbate; Uracil; L-Glutamine; L-Valine; Thiamin; CELB; Ala-Ala; Cl-; H2O; fe3; O2; CO2.

Boundary reactions, cytosol, leaves the system: Biomass; glycogen(n-1); S-Adenosyl-4-methylthio-2-oxobutanoate.

Boundary reactions, extracellular space, enters the system: L-Lysine; Folate; L-Histidine; Adenosine; GSH; meso-2,6-Diaminopimelate; Ca2+; 8-Amino-7-oxononanoate; Heme; Dephospho-CoA; 1,2-Diacyl-sn-glycerol dioctadecanoyl.

Boundary reactions, extracellular space, leaves the system: 7-8-Diaminononanoate.